One subsystem of AGORA2 Lactobacillus rhamnosus HN001, a genome-scale metabolic model of Lactobacillus rhamnosus HN001, version 2.01: 3 reactions and 6 genes.
Reactions are grouped by the subsystem they have in other AGORA2 strains.

reaction | equation | compartment | EC | gene rule | PMID
Trimetaphosphate hydrolase | H2O + Trimetaphosphate <-> H+ + triphosphate(5-) | cytoplasm | - | EL173_RS11955 [WP_005686110.1] | -
triphosphoribosyl-dephospho-CoA synthase | ATP + Dephospho-CoA + H+ <-> Adenine + 2-(5-triphosphoribosyl)-3-dephospho-CoA | cytoplasm | - | WP_005685447.1 or LRH_RS09915 or LRH_RS06215 or WP_005684911.1 | -
Peptide-methionine thioredoxin-disulfide S-oxidoreductase | H2O + Peptide-L-methionine + Oxidized thioredoxin <-> Peptide-L-methionine (R)-S-oxide + Reduced thioredoxin | cytoplasm | - | LRH_RS01820 | -

Genes: EL173_RS11955, WP_005685447.1, LRH_RS09915, LRH_RS06215, WP_005684911.1, LRH_RS01820

Subsystem: Others